Sphingolipid metabolism in Escherichia coli KTE51
Subsystem of AGORA2 Escherichia coli KTE51, a genome-scale metabolic model of Escherichia coli KTE51, version 2.01. It holds 13 reactions and 8 genes.

1. N-Acetyl-D-galactosaminyl-(N-acetylneuraminyl)-D-galactosyl-D-glucosylceramide Hydrolase (AGAGGCERH)
   N-Acetyl-D-galactosaminyl-1,4-beta-N-acetylneuraminyl-2,3-alpha-D- galactosyl-1,4-beta-D-glucosylceramide + Water <=> N-acetylneuraminate + GA2  (cytosol)
   Genes: WP_000871512.1

2. (N-Acetylneuraminyl)-D-galactosyl-D-glucosylceramide hydrolase (DGALGCH)
   beta-D-Galactosyl-1,4-beta-D-glucosylceramide + N-acetylneuraminate <=> alpha-N-acetylneuraminosyl-(2->3)-beta-D-galactosyl-(1->4)-beta-D-glucosylceramide(1-) + Water  (cytosol)
   Genes: WP_000871512.1

3. beta-D-Galactosyl-1,4-beta-D-glucosylceramide galactohydrolase (BGBGCGH)
   beta-D-Galactosyl-1,4-beta-D-glucosylceramide + Water <=> D-Galactose + D-glucosyl-N-acylsphingosine  (cytosol)
   Genes: WP_000177906.1 or A1SA_RS12395

4. beta-D-Galactosyl-1,4-beta-D-glucosylceramide galactohydrolase (BGSLGCGH)
   beta-D-Galactosyl-1,4-beta-D-glucosylceramide + Water <=> beta D-Galactose + D-glucosyl-N-acylsphingosine  (cytosol)
   Genes: A1SA_RS12395 or WP_000177906.1

5. Phosphatidate Phosphatase (HMR_0767), EC 3.1.3.4
   ceramide 1-phosphate(2-) + Water => N-acylsphingosine + hydrogenphosphate  (cytosol)
   Genes: WP_001336489.1

6. Sphingomyelin Synthase (Homo Sapiens) (SMS)
   N-acylsphingosine + Phosphatidylcholine => diglyceride + sphingomyelin betaine  (cytosol)
   Genes: WP_000461657.1
   MetaNetX MNXR104453

7. Sphingomyelin Phosphodiesterase (HMR_0795), EC 3.1.4.12
   Water + sphingomyelin betaine => choline phosphate(1-) + N-acylsphingosine + proton  (cytosol)
   Genes: A1SA_RS15120

8. S-Adenosyl-L-Methionine:Phosphodimethylethanolamine N-Methyltransferase (r0789), EC 2.1.1.103
   Phosphodimethylethanolamine + S-Adenosyl-L-methionine <=> S-Adenosyl-L-homocysteine + choline phosphate(1-)  (cytosol)
   Genes: WP_000138997.1
   KEGG R06869; MetaNetX MNXR105386

9. S-Adenosyl-L-Methionine:Methylethanolamine Phosphate N-Methyltransferase (r0788), EC 2.1.1.103
   N-methylethanolaminium phosphate(1-) + S-Adenosyl-L-methionine <=> Phosphodimethylethanolamine + S-Adenosyl-L-homocysteine + 2 proton  (cytosol)
   Genes: WP_000138997.1
   KEGG R06868; MetaNetX MNXR105385

10. Phosphatidate Phosphatase (HMR_0775), EC 3.1.3.4
   Water + sphingosine 1-phosphate(1-) => hydrogenphosphate + sphingosine(1+)  (cytosol)
   Genes: WP_001336489.1

11. Sialidase, Cytosol (Neu2) (NEU21)
   N-acetylneuraminosyl-D-galactosyl-N-acetyl-D-galactosaminyl-(N-acetylneuraminosyl)-D-galactosyl-D-glucosylceramide dianion + Water => N-acetylneuraminate + ganglioside GM1  (cytosol)
   Genes: WP_000871512.1

12. Serine C-Palmitoyltransferase (SERPT), EC 2.3.1.50
   proton + Palmitoyl-CoA (n-C16:0CoA) + L-serine => (2S)-1-hydroxy-3-oxooctadecan-2-aminium + Carbon dioxide + Coenzyme A  (cytosol)
   Genes: WP_000184811.1
   KEGG R01281; MetaNetX MNXR104347

13. 3-Sn-Phosphatidate Phosphohydrolase Sphingolipid Metabolism (r0787), EC 3.1.3.4
   Water + (2S,3R)-2-azaniumyl-3-hydroxyoctadecyl phosphate => hydrogenphosphate + sphinganine(1+)  (cytosol)
   Genes: WP_001336489.1